418136.12 (emmamglass/Bacterial_Pathogens_GENRE_Database): Steroid biosynthesis
Organism: Francisella tularensis subsp. tularensis WY96-3418
4 reactions and 1 gene.
The model file names no subsystems; reactions are grouped by the subsystem or pathway that their identifiers have in BiGG, VMH, KEGG or MetaCyc, so a group may be only a fragment of its pathway.
Identifiers like hch:HCH_01597 are KEGG genes, often of other species, which seem to stand in for this genome's matching genes.

- Episterol + NADP ⇌ 5-Dehydroepisterol + NADPH + H+ in the cytosol. 5alpha-cholest-7-en-3beta-ol, NAD(P)H:oxygen 5-oxidoreductase (EC 1.14.21.6), encoded by hch:HCH_01597.
- Episterol ⇌ 2 H+ + 5-Dehydroepisterol in the cytosol. R07491 (EC 1.14.21.6, 1.3.3.-), encoded by hch:HCH_01597.
- delta7-Avenasterol ⇌ 5-Dehydroavenasterol + 2 H+ in the cytosol. rxn07317 (EC 1.14.21.6), encoded by hch:HCH_01597.
- Lathosterol + NADPH + O2 + H+ → Provitamin D3 + 2 H2O + NADP in the cytosol. Delta7-Sterol-C5(6)-Desaturase (EC 1.14.21.6), encoded by hch:HCH_01597.